Alternate Carbon Metabolism in an organism or community that the file does not name (part 2 of 2)
Subsystem of SRR9220567.asm1 (Gibbons-Lab/2021_microbiome_course_data), a genome-scale metabolic model of an organism or community that the file does not name. It holds 217 reactions and 257 genes.
The model file names no subsystems; reactions are grouped by the subsystem or pathway that their identifiers have in BiGG, VMH, KEGG or MetaCyc, so a group may be only a fragment of its pathway.

- Acetyl-CoA + Hexanoate (n-C6:0) => Acetate + Hexanoyl-CoA (n-C6:0CoA) in the cytosol. Acetyl-CoA:hexanoate-CoA transferase (EC 2.8.3.8), encoded by k141_223_53 and k141_223_54. MetaNetX MNXR100751.
- H2O + Phenylacetyl-CoA => Coenzyme A + H+ + Phenylacetic acid in the cytosol. Phenylacetyl-CoA thioesterase, encoded by k141_429_2.
- H2O + Nicotinamide adenine dinucleotide phosphate + Propanal => 2 H+ + Nicotinamide adenine dinucleotide phosphate - reduced + Propionate (n-C3:0) in the cytosol. Aldehyde dehydrogenase (propanal, NADP), encoded by k141_148_72 or k141_468_6 or k141_486_133. MetaNetX MNXR95754.
- D-Allose + ATP => ADP + D-Allose 6-phosphate + H+ in the cytosol. Allose kinase (EC 2.7.1.55), encoded by k141_422_80. KEGG R03576; MetaNetX MNXR95765.
- D-Allose 6-phosphate <=> Allulose 6-phosphate in the cytosol. Allose 6-phosphate isomerase (EC 5.3.1.6), encoded by k141_422_86. Rhea 28430, 28431; KEGG R09030; MetaNetX MNXR95766.
- Allantoate + 2 H2O + 2 H+ => CO2 + 2 Ammonium + (-)-Ureidoglycolate in the cytosol. Allantoate amidohydrolase (EC 3.5.3.9), encoded by k141_352_89 or k141_352_90. Rhea 32279, 32280; MetaNetX MNXR95768.
- D-Altronate => 2-Dehydro-3-deoxy-D-gluconate + H2O in the cytosol. Altronate hydrolase (EC 4.2.1.7), encoded by k141_407_52. Rhea 15957, 15958; KEGG R01540; MetaNetX MNXR138045.
- 2-Dehydro-3-deoxy-D-gluconate + ATP => 2-Dehydro-3-deoxy-D-gluconate 6-phosphate + ADP + H+ in the cytosol. 2-dehydro-3-deoxygluconokinase (EC 2.7.1.178, 2.7.1.45), encoded by k141_164_30 or k141_280_25 or k141_468_71. Rhea 14797, 14798; KEGG R01541; MetaNetX MNXR138209.
- D Arabinose <=> D-Ribulose in the cytosol. L-fucose isomerase (EC 5.3.1.3), encoded by k141_492_25. Rhea 13849, 13850; KEGG R01577; MetaNetX MNXR95909.
- L-Arabinose <=> L-Ribulose in the cytosol. L-arabinose isomerase (EC 5.3.1.4, 5.3.1.5), encoded by k141_65_75. MetaNetX MNXR95922.
- ATP + L-Ribulose => ADP + H+ + L-Ribulose 5-phosphate in the cytosol. L-ribulokinase (L-ribulose) (EC 2.7.1.16), encoded by k141_243_2 or k141_65_74. Rhea 22072, 22073; KEGG R02439; MetaNetX MNXR103433.
- L-Ribulose 5-phosphate <=> D-Xylulose 5-phosphate in the cytosol. L-ribulose-phosphate 4-epimerase (EC 5.1.3.4), encoded by k141_143_48 or k141_468_12 or k141_486_63 or k141_65_76. Rhea 22368, 22369; KEGG R05850; MetaNetX MNXR103434.
- L-ascorbate-6-phosphate + H2O => 3-keto-L-gulonate-6-phosphate + H+ in the cytosol. L-ascorbate 6-phosphate lactonase (EC 3.1.1.-), encoded by k141_486_57. Rhea 28803, 28804; KEGG R07677; MetaNetX MNXR138067.
- 3-keto-L-gulonate-6-phosphate + H+ => CO2 + L-Xylulose 5-phosphate in the cytosol. 3-keto-L-gulonate 6-phosphate decarboxylase (EC 4.1.1.85), encoded by k141_468_14 or k141_486_61. Rhea 14353, 14354; KEGG R07125; MetaNetX MNXR100935.
- L-Xylulose 5-phosphate => L-Ribulose 5-phosphate in the cytosol. L-xylulose 5-phosphate 3-epimerase (EC 5.-.-.-, 5.1.3.22), encoded by k141_468_13 or k141_486_62. Rhea 18497, 18498; KEGG R03244; MetaNetX MNXR105224.
- 6-Phospho-beta-D-glucosyl-(1,4)-D-glucose + H2O => D-Glucose 6-phosphate + D-Glucose in the cytosol. 6-phospho-beta-glucosidase, encoded by k141_184_10 or k141_219_44 or k141_283_63 or k141_292_38. MetaNetX MNXR96242.
- Cyclic diguanosine monophosphate + H2O => 5-Phosphoguanylyl(3->5)guanosine + H+ in the cytosol. 3,5-cyclic-nucleotide phosphodiesterase, encoded by k141_152_131 or k141_164_45 or k141_182_5 or k141_223_55 or k141_285_22 or k141_326_39 or k141_468_68 or k141_468_72 or k141_5_1. MetaNetX MNXR96524.
- Trans-Cinnamate + H+ + Nicotinamide adenine dinucleotide - reduced + O2 => Cis-3-(3-carboxyethenyl)-3,5-cyclohexadiene-1,2-diol + Nicotinamide adenine dinucleotide in the cytosol. Cinnamate dioxygenase (EC 1.14.12.19), encoded by k141_285_58 and k141_285_59 and k141_285_60 and k141_285_62. Rhea 25058, 25059; KEGG R06783; MetaNetX MNXR96722.
- Cis-3-(3-carboxyethenyl)-3,5-cyclohexadiene-1,2-diol + Nicotinamide adenine dinucleotide => 2,3-dihydroxicinnamic acid + H+ + Nicotinamide adenine dinucleotide - reduced in the cytosol. 2,3-dihydroxycinnamate dehydrogenase (EC 1.3.1.87), encoded by k141_285_61. Rhea 25066, 25067; KEGG R06785; MetaNetX MNXR97378.
- Cytidine + H2O => Cytosine + D-Ribose in the cytosol. Cytidine hydrolase (EC 3.2.2.3, 3.2.2.8), encoded by k141_223_112 or k141_421_71 or k141_65_107. Rhea 27958, 27959; KEGG R02137; MetaNetX MNXR97040.
- 2,3-diaminopropionate + H2O + H+ => 2 Ammonium + Pyruvate in the cytosol. 2,3-diaminopropionate amonnia lyase (EC 4.3.1.15), encoded by k141_292_8. Rhea 22084, 22085; KEGG R00195; MetaNetX MNXR97138.
- Diacetylchitobiose-6-phosphate + H2O => N-Acetyl-D-glucosamine 6-phosphate + N-Acetyl-D-glucosamine in the cytosol. Diacetylchitobiose-6-phosphate hydrolase, encoded by k141_283_63. MetaNetX MNXR96671.
- 2,5-diketo-D-gluconate + H+ + Nicotinamide adenine dinucleotide phosphate - reduced => 2-Dehydro-L-gulonate + Nicotinamide adenine dinucleotide phosphate in the cytosol. 2,5-diketo-D-gluconate reductase, encoded by k141_148_73 or k141_359_2. MetaNetX MNXR97489.
- 2-Dehydro-L-gulonate + H+ + Nicotinamide adenine dinucleotide - reduced => D-Gluconate + Nicotinamide adenine dinucleotide in the cytosol. 2-Dehydro-L-gulonate reductase to gluconate (NADH), encoded by k141_468_44. MetaNetX MNXR94785.
- 2-Dehydro-L-gulonate + H+ + Nicotinamide adenine dinucleotide phosphate - reduced => D-Gluconate + Nicotinamide adenine dinucleotide phosphate in the cytosol. 2-Dehydro-L-gulonate reductase to gluconate (NADPH), encoded by k141_468_44. MetaNetX MNXR94786.
- 2-Dehydro-L-gulonate + H+ + Nicotinamide adenine dinucleotide - reduced => L-Idonate + Nicotinamide adenine dinucleotide in the cytosol. 2-dehydro-L-gulonate reductase (NADH), encoded by k141_468_44. MetaNetX MNXR94787.
- 2-Dehydro-L-gulonate + H+ + Nicotinamide adenine dinucleotide phosphate - reduced => L-Idonate + Nicotinamide adenine dinucleotide phosphate in the cytosol. 2-dehydro-L-gulonate reductase (NADPH), encoded by k141_468_44. MetaNetX MNXR94788.
- 2,5-diketo-D-gluconate + H+ + Nicotinamide adenine dinucleotide - reduced => 5-Dehydro-D-gluconate + Nicotinamide adenine dinucleotide in the cytosol. 2,5-diketo-D-gluconate reductase (NADH), encoded by k141_468_44. Rhea 30103, 30104; MetaNetX MNXR97490.
- 2,5-diketo-D-gluconate + H+ + Nicotinamide adenine dinucleotide phosphate - reduced => 5-Dehydro-D-gluconate + Nicotinamide adenine dinucleotide phosphate in the cytosol. 2,5-diketo-D-gluconate reductase (NADPH) (EC 1.1.1.215), encoded by k141_468_44. Rhea 27634, 27635; KEGG R08879; MetaNetX MNXR97491.
- ATP + Deoxyribose => 2-Deoxy-D-ribose 5-phosphate + ADP + H+ in the cytosol. Deoxyribokinase (EC 2.7.1.15), encoded by k141_143_36 or k141_198_1 or k141_256_2 or k141_280_25 or k141_312_87. KEGG R02750; MetaNetX MNXR97781.
- 2-Deoxy-D-ribose 5-phosphate => Acetaldehyde + Glyceraldehyde 3-phosphate in the cytosol. Deoxyribose-phosphate aldolase (EC 4.1.2.4), encoded by k141_480_38. Rhea 12821, 12822; KEGG R01066; MetaNetX MNXR97787.
- 2-Deoxy-D-ribose 1-phosphate <=> 2-Deoxy-D-ribose 5-phosphate in the cytosol. Phosphopentomutase 2 (deoxyribose) (EC 5.4.2.7), encoded by k141_480_40. Rhea 25205, 25206; KEGG R02749; MetaNetX MNXR103116.
- D-tartrate => H2O + Oxaloacetate in the cytosol. D(-)-tartrate dehydratase (EC 4.2.1.81), encoded by k141_422_118 or k141_451_56 or k141_458_14. Rhea 18289, 18290; KEGG R00340; MetaNetX MNXR97802.
- D-Xylonate <=> 2-dehydro-3-deoxy-D-arabinonate + H2O in the cytosol. D-xylonate dehydratase, encoded by k141_231_23.
- D-Fructose 1-phosphate + H2O => D-Fructose + Phosphate in the cytosol. D-fructose 1-phosphate phosphatase, encoded by k141_406_18 or k141_417_103 or k141_73_60 or k141_98_24.
- L-Fucose <=> L-fuculose in the cytosol. L-fucose isomerase (EC 5.3.1.3), encoded by k141_492_25. MetaNetX MNXR99468.
- ATP + L-fuculose => ADP + L-Fuculose 1-phosphate + H+ in the cytosol. L-fuculokinase (EC 2.7.1.51), encoded by k141_492_26. Rhea 12376, 12377; KEGG R03241; MetaNetX MNXR99469.
- H2O + Sucrose 6-phosphate => D-Fructose + D-Glucose 6-phosphate in the cytosol. Beta-fructofuranosidase (EC 3.2.1.26), encoded by k141_39_2. KEGG R03921; MetaNetX MNXR99590.
- ATP + D-Fructose 1-phosphate => ADP + D-Fructose 1,6-bisphosphate + H+ in the cytosol. Fructose-1-phosphate kinase (EC 2.7.1.56), encoded by k141_143_36 or k141_223_106. Rhea 14213, 14214; MetaNetX MNXR99652.
- Psicoselysine <=> Fructoselysine in the cytosol. Fructoselysine 3-epimerase, encoded by k141_143_35. Rhea 28390, 28391; MetaNetX MNXR99654.
- ATP + Fructoselysine => ADP + Fructoselysine Phosphate + H+ in the cytosol. Fructoselysine Kinase, encoded by k141_143_36. MetaNetX MNXR99655.
- Glycerol 2-phosphate + H2O => Glycerol + Phosphate in the cytosol. Glycerol-2-phosphate phosphatase (EC 3.1.3.19), encoded by k141_285_53. Rhea 13105, 13106; KEGG R01043; MetaNetX MNXR99852.
- Glycerol 2-phosphate + H2O => Glycerol + Phosphate in the periplasm. Glycerol 2-phosphate phosphatase (periplasmic) (EC 3.1.3.19), encoded by k141_422_49 or k141_83_11. Rhea 13105, 13106; KEGG R01043; MetaNetX MNXR99852.
- D-Galactarate => 5-Dehydro-4-deoxy-D-glucarate + H2O in the cytosol. Galactarate dehydratase (EC 4.2.1.42), encoded by k141_243_37 or k141_407_20. Rhea 16005, 16006; KEGG R05608; MetaNetX MNXR99955.
- 5-Dehydro-4-deoxy-D-glucarate => 2-Hydroxy-3-oxopropanoate + Pyruvate in the cytosol. 5-dehydro-4-deoxyglucarate aldolase (EC 4.1.2.20), encoded by k141_407_22. Rhea 27726, 27727; KEGG R02754; MetaNetX MNXR100219.
- Hydroxypyruvate <=> 2-Hydroxy-3-oxopropanoate in the cytosol. Hydroxypyruvate isomerase (EC 5.3.1.22), encoded by k141_219_19 or k141_352_96. Rhea 11952, 11953; KEGG R01394; MetaNetX MNXR100692.
- 2-Hydroxy-3-oxopropanoate + H+ + Nicotinamide adenine dinucleotide - reduced <=> (R)-Glycerate + Nicotinamide adenine dinucleotide in the cytosol. Tartronate semialdehyde reductase (EC 1.1.1.60), encoded by k141_352_95 or k141_407_23. Rhea 18845, 18846; KEGG R01745; MetaNetX MNXR100682.
- L-Galactonate + Nicotinamide adenine dinucleotide => H+ + Nicotinamide adenine dinucleotide - reduced + D-Tagaturonate in the cytosol. L-galactonate oxidoreductase (EC 1.1.1.), encoded by k141_480_16. Rhea 30183, 30184; MetaNetX MNXR99956.
- D-Galacturonate <=> D-Tagaturonate in the cytosol. Glucuronate isomerase (D-galacturonate) (EC 5.3.1.12), encoded by k141_407_51. KEGG R01983; MetaNetX MNXR100469.
- D-Altronate + Nicotinamide adenine dinucleotide <=> H+ + Nicotinamide adenine dinucleotide - reduced + D-Tagaturonate in the cytosol. Tagaturonate reductase (EC 1.1.1.58), encoded by k141_243_12. Rhea 17813, 17814; KEGG R02555; MetaNetX MNXR104710.
- D-Galactonate => 2-Dehydro-3-deoxy-D-galactonate + H2O in the cytosol. Galactonate dehydratase (EC 4.2.1.140, 4.2.1.6), encoded by k141_417_98. Rhea 18649, 18650; KEGG R03033; MetaNetX MNXR99957.
- 2-Dehydro-3-deoxy-D-galactonate + ATP => 2-Dehydro-3-deoxy-D-galactonate 6-phosphate + ADP + H+ in the cytosol. 2-dehydro-3-deoxygalactonokinase (EC 2.7.1.178, 2.7.1.58), encoded by k141_417_100. Rhea 16525, 16526; KEGG R03387; MetaNetX MNXR97213.
- Beta D-Galactose => D-Galactose in the periplasm. Aldose-1-epimerase (EC 5.1.3.3), encoded by k141_113_7. Rhea 28675, 28676; MetaNetX MNXR99987.
- H2O + Melibiose => D-Galactose + D-Glucose in the cytosol. A-galactosidase (melibiose) (EC 3.2.1.22), encoded by k141_422_115 or k141_83_29. MetaNetX MNXR138470.
- ATP + D-Galactose <=> ADP + Alpha-D-Galactose 1-phosphate + H+ in the cytosol. Galactokinase (EC 2.7.1.6), encoded by k141_113_8 or k141_164_79. Rhea 13553, 13554; KEGG R01092; MetaNetX MNXR99985.
- D-Glucarate => 5-Dehydro-4-deoxy-D-glucarate + H2O in the cytosol. Glucarate dehydratase (EC 4.2.1.40), encoded by k141_492_10 or k141_492_11. Rhea 14573, 14574; KEGG R02752; MetaNetX MNXR100220.
- Galactitol 1-phosphate + Nicotinamide adenine dinucleotide <=> H+ + Nicotinamide adenine dinucleotide - reduced + D-Tagatose 6-phosphate in the cytosol. Galactitol-1-phosphate dehydrogenase (EC 1.1.1.251), encoded by k141_164_39 or k141_243_36 or k141_417_23 or k141_422_44. KEGG R05571; MetaNetX MNXR100275.
- ATP + D-Tagatose 6-phosphate => ADP + H+ + D-Tagatose 1,6-biphosphate in the cytosol. Phosphofructokinase (EC 2.7.1.11, 2.7.1.144, 2.7.1.56), encoded by k141_143_36 or k141_164_35 or k141_283_52 or k141_312_52. Rhea 12420, 12421; KEGG R03236; MetaNetX MNXR102509.
- Glycolate + Ubiquinone-8 => Glyoxylate + Ubiquinol-8 in the cytosol. Glycolate oxidase, encoded by k141_148_36 or (k141_148_34 and k141_148_35 and k141_148_36). MetaNetX MNXR100339.
- Glycolate + Menaquinone 8 => Glyoxylate + Menaquinol 8 in the cytosol. Glycolate oxidase, encoded by k141_148_36 or (k141_148_34 and k141_148_35 and k141_148_36). MetaNetX MNXR100340.
- 2-Demethylmenaquinone 8 + Glycolate => 2-Demethylmenaquinol 8 + Glyoxylate in the cytosol. Glycolate oxidase, encoded by k141_148_36 or (k141_148_34 and k141_148_35 and k141_148_36). MetaNetX MNXR100341.
- 3-Phosphohydroxypyruvate + H2O => Hydroxypyruvate + Phosphate in the cytosol. 3-phosphohydroxypyruvate phosphatase, encoded by k141_152_150.
- H+ + Hydroxypyruvate + Nicotinamide adenine dinucleotide - reduced => (R)-Glycerate + Nicotinamide adenine dinucleotide in the cytosol. Hydroxypyruvate reductase (NADH) (EC 1.1.1.26, 1.1.1.29, 1.1.1.81), encoded by k141_292_49 or k141_429_18 or k141_468_44 or k141_524_161. Rhea 17905, 17906; KEGG R01388; MetaNetX MNXR100325.
- H+ + Hydroxypyruvate + Nicotinamide adenine dinucleotide phosphate - reduced => (R)-Glycerate + Nicotinamide adenine dinucleotide phosphate in the cytosol. Hydroxypyruvate reductase (NADPH) (EC 1.1.1.79, 1.1.1.81), encoded by k141_292_49 or k141_468_44 or k141_524_161. Rhea 18657, 18658; KEGG R01392; MetaNetX MNXR100336.
- Myo-Inositol + O2 <=> D-Glucuronate + H2O + H+ in the cytosol. Myo-Inositol:oxygen oxidoreductase (EC 1.13.99.1), encoded by k141_108_4. Rhea 23696, 23697; KEGG R01184; MetaNetX MNXR100839.
- D-Glucuronate <=> D-Fructuronate in the cytosol. Glucuronate isomerase (D-glucuronate) (EC 5.3.1.12), encoded by k141_407_51. Rhea 13049, 13050; KEGG R01482; MetaNetX MNXR100468.
- D-Mannonate + Nicotinamide adenine dinucleotide <=> D-Fructuronate + H+ + Nicotinamide adenine dinucleotide - reduced in the cytosol. Mannonate oxidoreductase (EC 1.1.1.57), encoded by k141_22_8 or k141_243_34. Rhea 15729, 15730; KEGG R02454; MetaNetX MNXR101389.
- H2O + Lactose => D-Galactose + D-Glucose in the cytosol. B-galactosidase (EC 3.2.1.108, 3.2.1.23), encoded by k141_223_141 or k141_261_25. Rhea 10076, 10077; KEGG R01100, R06114; MetaNetX MNXR101000.
- H2O + Lactose => D-Galactose + D-Glucose in the periplasm. B-galactosidase (EC 3.2.1.108, 3.2.1.23), encoded by k141_223_141. Rhea 10076, 10077; KEGG R01100, R06114; MetaNetX MNXR101000.
- L-Lyxose => L-Xylulose in the cytosol. Lyxose isomerase (EC 5.3.1.-), encoded by k141_312_64. KEGG R01906; MetaNetX MNXR138561.
- ATP + L-Xylulose => ADP + H+ + L-Xylulose 5-phosphate in the cytosol. L-xylulokinase (EC 2.7.1.53), encoded by k141_468_15 or k141_65_74. Rhea 18869, 18870; KEGG R01901; MetaNetX MNXR138925.
- D-Malate + Nicotinamide adenine dinucleotide => CO2 + Nicotinamide adenine dinucleotide - reduced + Pyruvate in the cytosol. Malate decarboxylating oxidoreductase (decarboxylating) (EC 1.1.1.83), encoded by k141_152_163. Rhea 18365, 18366; KEGG R00215; MetaNetX MNXR101339.
- H2O + 2(alpha-D-Mannosyl-6-phosphate)-D-glycerate => (R)-Glycerate + D-Mannose 6-phosphate in the cytosol. 2-O-alpha-mannosyl-6-phosphate-D-glycerate hydrolase (EC 3.2.1.170), encoded by k141_82_27. KEGG R09645; MetaNetX MNXR101397.
- H2O + D-Mannose 6-phosphate => D-Mannose + Phosphate in the cytosol. Mannose 6-phosphate phosphatase, encoded by k141_281_12 or k141_283_56 or k141_406_18 or k141_417_103. Rhea 28554, 28555; MetaNetX MNXR101671.
- ATP + D-Mannose => ADP + H+ + D-Mannose 6-phosphate in the cytosol. Hexokinase (D-mannose:ATP) (EC 2.7.1.1, 2.7.1.7), encoded by k141_524_75 or k141_83_21. Rhea 11028, 11029; KEGG R01326; MetaNetX MNXR95795.
- D-Mannose 1-phosphate <=> D-Mannose 6-phosphate in the cytosol. Phosphomannomutase (EC 5.4.2.8), encoded by k141_164_76 or k141_211_31. Rhea 11140, 11141; KEGG R01818; MetaNetX MNXR101729.
- H2O + 1-O-methyl-Beta-D-glucuronate => D-Glucuronate + Methanol in the cytosol. 1-O-Methyl-Beta-D-glucuronidase, encoded by k141_451_50.
- Methanol + Nicotinamide adenine dinucleotide <=> Formaldehyde + H+ + Nicotinamide adenine dinucleotide - reduced in the cytosol. Alcohol dehydrogenase (methanol) (EC 1.1.1.244), encoded by k141_261_13 or k141_283_61 or k141_468_5. Rhea 19401, 19402; KEGG R00605; MetaNetX MNXR95708.
- D-Mannonate => 2-Dehydro-3-deoxy-D-gluconate + H2O in the cytosol. D-mannonate hydrolyase (EC 4.2.1.8), encoded by k141_22_7. Rhea 20097, 20098; KEGG R05606; MetaNetX MNXR138624.
- 2-Oxobutanoate + Coenzyme A => Formate + Propanoyl-CoA in the cytosol. 2-Oxobutanoate formate lyase (EC 2.3.1.54), encoded by k141_178_6 or k141_285_101 or k141_312_17 or (k141_178_6 and k141_178_7) or (k141_178_7 and k141_407_31) or (k141_312_17 and k141_406_20) or (k141_178_6 and k141_178_7 and k141_285_101). Rhea 28054, 28055; KEGG R06987; MetaNetX MNXR102135.
- Formyl-CoA(4-) + Oxalate <=> Formate + Oxalyl-CoA in the cytosol. Formyl-CoA Transferase (EC 2.8.3.16), encoded by k141_98_88. Rhea 16545, 16546; KEGG R07290; MetaNetX MNXR99616.
- H+ + Oxalyl-CoA => CO2 + Formyl-CoA(4-) in the cytosol. Oxalyl-CoA decarboxylase (EC 4.1.1.8), encoded by k141_98_87. Rhea 19333, 19334; KEGG R01908; MetaNetX MNXR102239.
- 6 H2O + Myo-Inositol hexakisphosphate => Myo-Inositol + 6 Phosphate in the periplasm. Phytase (periplasm), encoded by k141_25_72. MetaNetX MNXR102659.
- H+ + D-Lactaldehyde + Nicotinamide adenine dinucleotide phosphate - reduced => (R)-Propane-1,2-diol + Nicotinamide adenine dinucleotide phosphate in the cytosol. Propane-1,2-diol:NADP+ 1-oxidoreductase (EC 1.1.1), encoded by k141_148_73 or k141_486_133. MetaNetX MNXR103108.
- H+ + Nicotinamide adenine dinucleotide - reduced + O2 + Phenylpropanoate => Cis-3-(3-carboxyethyl)-3,5-cyclohexadiene-1,2-diol + Nicotinamide adenine dinucleotide in the cytosol. Phenylpropanoate Dioxygenase (EC 1.14.12.19), encoded by k141_285_58 and k141_285_59 and k141_285_60 and k141_285_62. Rhea 20357, 20358; MetaNetX MNXR103134.
- Cis-3-(3-carboxyethyl)-3,5-cyclohexadiene-1,2-diol + Nicotinamide adenine dinucleotide => 3-(2,3-Dihydroxyphenyl)propanoate + H+ + Nicotinamide adenine dinucleotide - reduced in the cytosol. 2,3-dihydroxyphenylpropionate dehydrogenase (EC 1.3.1.87), encoded by k141_285_61. Rhea 25062, 25063; MetaNetX MNXR97434.
- H2O + Alpha-D-Ribose 5-phosphate => Phosphate + D-Ribose in the periplasm. Ribose 5-phosphate phosphatase, encoded by k141_422_49 or k141_83_11. MetaNetX MNXR103410.
- L-Rhamnose <=> L-Rhamnulose in the cytosol. L-rhamnose isomerase (EC 5.3.1.14), encoded by k141_312_64. Rhea 23160, 23161; KEGG R02437; MetaNetX MNXR104038.
- ATP + L-Rhamnulose => ADP + H+ + L-Rhamnulose 1-phosphate in the cytosol. Rhamnulokinase (EC 2.7.1.5), encoded by k141_312_63. Rhea 20117, 20118; KEGG R03014; MetaNetX MNXR104039.
- H2O + D-Ribulose 5-phosphate => Phosphate + D-Ribulose in the cytosol. Ribulose-5-Phosphate Phosphatase, encoded by k141_98_24.
- H2O + Sucrose => D-Fructose + D-Glucose in the cytosol. Sucrose hydrolyzing enzyme (EC 2.4.1.10, 2.4.1.4, 2.4.1.9, 3.2.1.10, 3.2.1.20, 3.2.1.26, 3.2.1.48), encoded by k141_39_2 or k141_486_106. KEGG R00801, R06087; MetaNetX MNXR104638.
- ATP + D-Tagatose-1-phosphate => ADP + 3 H+ + D-Tagatose 1,6-biphosphate in the cytosol. D Tagatose 1 phosphate kinase, encoded by k141_283_52. MetaNetX MNXR104664.
- L-tartrate => H2O + Oxaloacetate in the cytosol. L(+)-tartrate dehydratase (EC 4.2.1.32), encoded by k141_148_121 and k141_148_122. Rhea 15413, 15414; KEGG R00339; MetaNetX MNXR104718.
- 2-Oxoglutarate + O2 + Taurine => Aminoacetaldehyde + CO2 + H+ + Sulfite + Succinate in the cytosol. Taurine dioxygenase (EC 1.14.11.17), encoded by k141_261_4. Rhea 15909, 15910; KEGG R05320; MetaNetX MNXR104730.
- H2O + Trehalose => 2 D-Glucose in the periplasm. Alpha,alpha-trehalase (periplasm) (EC 3.2.1.28), encoded by k141_524_20. Rhea 20868, 20869; KEGG R00010, R06103; MetaNetX MNXR95163.
- H2O + UDP-N-acetyl-D-galactosamine => N-Acetyl-D-galactosamine 1-phosphate + 2 H+ + UMP in the periplasm. UDP-N-acetyl-D-galactosamine pyrophosphohydrolase (periplasm) (EC 3.6.1.45), encoded by k141_83_105. MetaNetX MNXR105017.
- N-Acetyl-D-galactosamine 1-phosphate + H2O => N-Acetyl-D-galactosamine + Phosphate in the periplasm. N-acetyl-D-galactosamine 1-phosphatase (periplasm) (EC 3.1.3.10), no gene assigned. MetaNetX MNXR95233.
- H2O + UDP-N-acetyl-D-glucosamine => N-Acetyl-D-glucosamine 1-phosphate + 2 H+ + UMP in the periplasm. UDP-N-acetyl-D-glucosamine pyrophosphohydrolase (periplasm) (EC 3.6.1.45), encoded by k141_83_105. MetaNetX MNXR105020.
- H2O + UDPgalactose => Alpha-D-Galactose 1-phosphate + 2 H+ + UMP in the periplasm. UDPgalactose pyrophosphohydrolase (EC 3.6.1.45), encoded by k141_83_105. MetaNetX MNXR105060.
- Alpha-D-Galactose 1-phosphate + H2O => D-Galactose + Phosphate in the periplasm. D-galactose 1-phosphatase (EC 3.1.3.94), encoded by k141_419_67. Rhea 29315, 29316; KEGG R10622; MetaNetX MNXR99922.
- H2O + UDPglucose => D-Glucose 1-phosphate + 2 H+ + UMP in the periplasm. UDPglucose pyrophosphohydrolase (EC 3.6.1.45, 3.6.1.8, 3.6.1.9), encoded by k141_83_105. Rhea 29555, 29556; KEGG R00287; MetaNetX MNXR143430.
- H2O + UDP-D-glucuronate => D-Glucuronate 1-phosphate + 2 H+ + UMP in the periplasm. UDP-D-glucuronate pyrophosphohydrolase (periplasm), encoded by k141_83_105. Rhea 29559, 29560; MetaNetX MNXR105055.
- H2O + Uridine => D-Ribose + Uracil in the cytosol. Uridine hydrolase (EC 3.2.2.3), encoded by k141_223_112 or k141_421_71 or k141_65_107. Rhea 15577, 15578; KEGG R01080; MetaNetX MNXR105161.
- Flavin adenine dinucleotide oxidized + Pentanoyl-CoA <=> Flavin adenine dinucleotide reduced + Pent-2-enoyl-CoA in the cytosol. Acyl-CoA dehydrogenase (pentanoyl-CoA), encoded by k141_286_61 or k141_65_97. Rhea 43456, 43457; MetaNetX MNXR105196.
- D-Xylose <=> D-Xylulose in the cytosol. Xylose isomerase (EC 5.3.1.5), encoded by k141_468_30. Rhea 22816, 22817; KEGG R01432; MetaNetX MNXR105253.
- ATP + D-Xylulose => ADP + H+ + D-Xylulose 5-phosphate in the cytosol. Xylulokinase (EC 2.7.1.17), encoded by k141_468_31 or k141_65_74. Rhea 10964, 10965; KEGG R01639; MetaNetX MNXR105255.
- Gamma-glutamyl-gamma-butyraldehyde + H2O + Nicotinamide adenine dinucleotide phosphate <=> Gamma-glutamyl-gamma aminobutyric acid + 2 H+ + Nicotinamide adenine dinucleotide phosphate - reduced in the cytosol. Gamma-glutamyl-gamma aminobutyric acid dehydrogenase (EC 1.2.1.-), encoded by k141_459_51. Rhea 28410, 28411; KEGG R07418; MetaNetX MNXR100113.
- Gamma-glutamyl-gamma aminobutyric acid + H2O => 4-Aminobutanoate + L-Glutamate in the cytosol. Gamma-glutamyl-gamma-aminobutyric acid hydrolase (EC 3.5.1.94), encoded by k141_459_53. Rhea 19737, 19738; KEGG R07419; MetaNetX MNXR100114.
- ATP + L-Glutamate + Putrescine => ADP + Gamma-glutamyl-putrescine + H+ + Phosphate in the cytosol. Gamma glutamyl putrescine synthase (EC 6.3.1.11), encoded by k141_459_54. MetaNetX MNXR100132.
- Gamma-glutamyl-putrescine + H2O + O2 => Gamma-glutamyl-gamma-butyraldehyde + Hydrogen peroxide + Ammonium in the cytosol. Gamma glutamyl putrescine oxidase, encoded by k141_459_50. MetaNetX MNXR100131.